Pantothenate and CoA biosynthesis in an organism or community that the file does not name
Subsystem of Mitsuokella_SEED_model (itsamit/BovineGut), a genome-scale metabolic model of an organism or community that the file does not name. It holds 10 reactions and 8 genes.
The model file names no subsystems; reactions are grouped by the subsystem or pathway that their identifiers have in BiGG, VMH, KEGG or MetaCyc, so a group may be only a fragment of its pathway.

1. 2,3-Dihydroxy-3-methylbutanoate hydro-lyase (rxn00898_c0), EC 4.2.1.9
   2,3-Dihydroxy-isovalerate -> H2O + 3-Methyl-2-oxobutanoate  (cytosol_0)
   Genes: fig|6666666.1104745.peg.2449

2. 5 10 Methylenetetrahydrofolate 3 methyl 2 oxobutanoate hydroxymethyltransferase (rxn00912_c0), EC 2.1.2.11
   H2O + 3-Methyl-2-oxobutanoate + 5-10-Methylenetetrahydrofolate <-> Tetrahydrofolate + 2-Dehydropantoate  (cytosol_0)
   Genes: fig|6666666.1104745.peg.1618 or fig|6666666.1104745.peg.1963

3. Pantoate NADP plus 2 oxidoreductase (rxn01790_c0), EC 1.1.1.169
   NADP + Pantoate <-> NADPH + H+ + 2-Dehydropantoate  (cytosol_0)
   Genes: fig|6666666.1104745.peg.1599 or fig|6666666.1104745.peg.1599

4. ATP:pantothenate 4'-phosphotransferase (rxn12510_c0), EC 2.7.1.33
   ATP + PAN <-> ADP + H+ + 4-phosphopantothenate  (cytosol_0)
   Genes: fig|6666666.1104745.peg.1162

5. 4 Phosphopantothenate L cysteine ligase (rxn09177_c0), EC 6.3.2.5
   CTP + L-Cysteine + 4-phosphopantothenate -> PPi + CMP + 2 H+ + (R)-4'-Phosphopantothenoyl-L-cysteine  (cytosol_0)
   Genes: fig|6666666.1104745.peg.630

6. N-[(R)-4'-Phosphopantothenoyl]-L-cysteine carboxy-lyase (rxn02341_c0), EC 4.1.1.36
   H+ + (R)-4'-Phosphopantothenoyl-L-cysteine -> CO2 + Phosphopantetheine  (cytosol_0)
   Genes: (fig|6666666.1104745.peg.630) and (fig|6666666.1104745.peg.630)

7. ATP:pantetheine-4'-phosphate adenylyltransferase (rxn02175_c0), EC 2.7.7.3
   ATP + Phosphopantetheine <-> PPi + Dephospho-CoA  (cytosol_0)
   Genes: fig|6666666.1104745.peg.1376

8. ATP:dephospho-CoA 3'-phosphotransferase (rxn00100_c0), EC 2.7.1.24
   ATP + Dephospho-CoA -> ADP + CoA + H+  (cytosol_0)
   Genes: fig|6666666.1104745.peg.914

9. 4 Phosphopantothenate L cysteine ligase (rxn12512_c0), EC 6.3.2.5, 6.3.2.51
   ATP + L-Cysteine + 4-phosphopantothenate -> PPi + AMP + 2 H+ + (R)-4'-Phosphopantothenoyl-L-cysteine  (cytosol_0)
   Genes: fig|6666666.1104745.peg.630

10. CoA:apo-[acyl-carrier-protein] pantetheinephosphotransferase (rxn06023_c0), EC 2.7.8.-, 2.7.8.7
   apo-ACP + CoA -> ACP + Adenosine 3-5-bisphosphate  (cytosol_0)
   Genes: unknown gene

Genes: fig|6666666.1104745.peg.630, fig|6666666.1104745.peg.2449, fig|6666666.1104745.peg.914, fig|6666666.1104745.peg.1376, fig|6666666.1104745.peg.1162, fig|6666666.1104745.peg.1599, fig|6666666.1104745.peg.1618, fig|6666666.1104745.peg.1963